SRR9206170.asm1 (Gibbons-Lab/2021_microbiome_course_data): Carbohydrate Metabolism
Organism: an organism or community that the file does not name
4 reactions and 3 genes.
The model file names no subsystems; reactions are grouped by the subsystem or pathway that their identifiers have in BiGG, VMH, KEGG or MetaCyc, so a group may be only a fragment of its pathway.

1. Acetate CoA ligase AMP-forming
   Acetate + ATP => Acetyl adenylate + Diphosphate  (cytosol)
   Genes: k141_227_50

2. Acetyl adenylate CoA ligase AMP-forming
   Acetyl adenylate + CoA <=> Acetyl-CoA + AMP  (cytosol)
   Genes: k141_227_50

3. Aldose 1-epimerase, EC 5.1.3.3
   Alpha D-glucose <=> D-Glucose  (cytosol)
   Genes: k141_786_2

4. Ribokinase reversible
   ATP + D-Ribose => ADP + Alpha-D-Ribose 5-phosphate + H+  (cytosol)
   Genes: k141_726_6